Caprolactam degradation in Shigella flexneri serotype 5b (strain 8401)
Subsystem of Path2Models BMID000000140721, a genome-scale metabolic model of Shigella flexneri serotype 5b (strain 8401). It holds 2 reactions and 4 genes.
The model assigns no subsystems; reactions are grouped by the KEGG pathway of their KEGG reaction, so a group may be only a fragment of its pathway. Arrows are two-way because the pipeline did not curate directions.

1. (S)-3-hydroxyacyl-CoA:NAD+ oxidoreductase (MNXR60328_i), EC 1.1.1.157, 1.1.1.35
   H(+) + NADH(2-) + 3-oxoadipyl-CoA(5-) <-> 3-hydroxyadipyl-CoA + NAD(+)  (intracellular)
   Genes: SFV_2409 or SFV_3654 or MetaCyc_GHZM_2405_MONOMER or MetaCyc_GHZM_3650_MONOMER

2. (3S)-3-hydroxyacyl-CoA hydro-lyase (MNXR60329_i), EC 4.2.1.17
   H2O + 2,3-didehydroadipoyl-CoA <-> 3-hydroxyadipyl-CoA  (intracellular)
   Genes: SFV_2409 or SFV_3654

Genes: SFV_2409, SFV_3654, MetaCyc_GHZM_2405_MONOMER, MetaCyc_GHZM_3650_MONOMER